De Novo Triacylglycerol Biosynthesis TG(16:0/18:4(6Z,9Z,12Z,15Z)/14:1(9Z)) (SMP0018125, PW019000)

Organism: Homo sapiens
Category: Metabolic

Description:
A triglyceride (TG, triacylglycerol, TAG, or triacylglyceride) is an ester derived from glycerol and three fatty acids. Triglycerides are the main constituents of body fat in humans and other animals, as well as vegetable fat. They are also present in the blood to enable the bidirectional transference of adipose fat and blood glucose from the liver, and are a major component of human skin oils. (Wikipedia) De novo biosynthesis of triglycerides is also known as the phosphatidic acid pathway, and it is mainly associated with the liver and adipose tissue. All membrane-localized enzymes are coloured dark green in the image. First, dihydroxyacetone phosphate (or glycerone phosphate) from glycolysis is used by the cytosolic enzyme glycerol-3-phosphate dehydrogenase [NAD(+)] to synthesize sn-glycerol 3-phosphate. Second, the mitochondrial outer membrane enzyme glycerol-3-phosphate acyltransferase esterifies an acyl-group to the sn-1 position of sn-glycerol 3-phosphate to form 1-acyl-sn-glycerol 3-phosphate (lysophosphatidic acid or LPA). The next three steps are localized to the endoplasmic reticulum membrane. The enzyme 1-acyl-sn-glycerol-3-phosphate acyltransferase converts LPA into phosphatidic acid (1,2-diacyl-sn-glycerol 3-phosphate) by esterifying an acyl-group to the sn-2 position of the glycerol backbone. Next, magnesium-dependent phosphatidate phosphatase catalyzes the conversion of phosphatidic acid into diacylglycerol. Last, the enzyme diacylglycerol O-acyltransferase synthesizes triacylglycerol from diacylglycerol and a fatty acyl-CoA.

Proteins:
Glycerol-3-phosphate acyltransferase 1, mitochondrial (GPAM, Q9HCL2); Glycerol-3-phosphate dehydrogenase [NAD(+)], cytoplasmic (GPD1, P21695); 1-acyl-sn-glycerol-3-phosphate acyltransferase alpha (AGPAT1, Q99943); Diacylglycerol O-acyltransferase 1 (DGAT1, O75907); Phosphatidate phosphatase LPIN1 (LPIN1, Q14693)

Metabolites:
Coenzyme A; DG(16:0/18:4(6Z,9Z,12Z,15Z)/0:0); Dihydroxyacetone phosphate; Glycerol 3-phosphate; Hydrogen Ion; LPA(16:0/0:0); Myristoleoyl-CoA; NAD; NADH; PA(16:0/18:4(6Z,9Z,12Z,15Z)); Palmityl-CoA; Phosphate; Stearidonoyl-CoA; TG(16:0/18:4(6Z,9Z,12Z,15Z)/14:1(9Z)); Water

Reactions:
1. NADH + Dihydroxyacetone phosphate + Hydrogen Ion => NAD + Glycerol 3-phosphate; catalyst: Glycerol-3-phosphate dehydrogenase [NAD(+)], cytoplasmic (GPD1)
2. Palmityl-CoA + Glycerol 3-phosphate => Coenzyme A + LPA(16:0/0:0); catalyst: Glycerol-3-phosphate acyltransferase 1, mitochondrial (GPAM)
3. LPA(16:0/0:0) + Stearidonoyl-CoA => Coenzyme A + PA(16:0/18:4(6Z,9Z,12Z,15Z)); catalyst: 1-acyl-sn-glycerol-3-phosphate acyltransferase alpha (AGPAT1)
4. PA(16:0/18:4(6Z,9Z,12Z,15Z)) + Water => DG(16:0/18:4(6Z,9Z,12Z,15Z)/0:0) + Phosphate; catalyst: Phosphatidate phosphatase LPIN1 (LPIN1)
5. DG(16:0/18:4(6Z,9Z,12Z,15Z)/0:0) + Myristoleoyl-CoA => TG(16:0/18:4(6Z,9Z,12Z,15Z)/14:1(9Z)) + Coenzyme A; catalyst: Diacylglycerol O-acyltransferase 1 (DGAT1)

Linked pathways:
Glycolysis via Dihydroxyacetone phosphate

References:
PMID 18238778, PMID 21873652, PMID 16214399, PMID 8944226, PMID 24549054, PMID 7772607, PMID 14702039, PMID 17974005